GCA_001314995.1 (dienerlab/2026_strain_course): pyrimidine deoxyribonucleotide phosphorylation
Organism: an organism or community that the file does not name
17 reactions and 4 genes.

reaction | equation | compartment | EC | gene rule | PMID
rxn00107_c0: ATP:2'-deoxy-5-hydroxymethylcytidine-5'-diphosphate phosphotransferase | ATP + 2'-Deoxy-5-hydroxymethylcytidine-5'-diphosphate ⇌ ADP + 2'-Deoxy-5-hydroxymethylcytidine-5'-triphosphate | cytosol | 2.7.4.6 | CP012938_1_3969 | -
rxn00117_c0: ATP:UDP phosphotransferase | ATP + UDP ⇌ ADP + UTP | cytosol | 2.7.4.6 | CP012938_1_3969 | -
rxn00119_c0: ATP:UMP phosphotransferase | H+ + ATP + UMP ⇌ ADP + UDP | cytosol | 2.7.4.22, 2.7.4.14 | CP012938_1_2062 or CP012938_1_2269 | -
rxn00237_c0: ATP:GDP phosphotransferase | ATP + GDP ⇌ ADP + GTP | cytosol | 2.7.4.6 | CP012938_1_3969 | -
rxn00238_c0: ATP:nucleoside-diphosphate phosphotransferase | ATP + NDP ⇌ ADP + NTP | cytosol | 2.7.4.6 | CP012938_1_3969 | -
rxn00364_c0: ATP:CMP phosphotransferase | H+ + ATP + CMP → ADP + CDP | cytosol | 2.7.4.22, 2.7.4.14 | CP012938_1_2062 or CP012938_1_2269 | -
rxn00409_c0: ATP:CDP phosphotransferase | ATP + CDP ⇌ ADP + CTP | cytosol | 2.7.4.6 | CP012938_1_3969 | -
rxn00515_c0: ATP:IDP phosphotransferase | ATP + IDP ⇌ ADP + ITP | cytosol | 2.7.4.6 | CP012938_1_3969 | -
rxn00839_c0: ATP:dADP phosphotransferase | ATP + dADP ⇌ ADP + dATP | cytosol | 2.7.4.6 | CP012938_1_3969 | -
rxn01219_c0: ATP:dCMP phosphotransferase | H+ + ATP + dCMP ⇌ ADP + dCDP | cytosol | 2.7.4.22, 2.7.4.14 | CP012938_1_2062 or CP012938_1_2269 | -
rxn01673_c0: ATP:dCDP phosphotransferase | ATP + dCDP ⇌ ADP + dCTP | cytosol | 2.7.4.6 | CP012938_1_3969 | -
rxn01509_c0: ATP:(d)GMP phosphotransferase | H+ + ATP + dGMP ⇌ ADP + dGDP | cytosol | 2.7.4.8 | CP012938_1_1924 | -
rxn01353_c0: ATP:dGDP phosphotransferase | ATP + dGDP ⇌ ADP + dGTP | cytosol | 2.7.4.6 | CP012938_1_3969 | -
rxn01512_c0: ATP:dTDP phosphotransferase | ATP + dTDP ⇌ ADP + TTP | cytosol | 2.7.4.6 | CP012938_1_3969 | -
rxn01678_c0: ATP:dUDP phosphotransferase | ATP + dUDP ⇌ ADP + dUTP | cytosol | 2.7.4.6 | CP012938_1_3969 | -
rxn02517_c0: ATP:dIDP phosphotransferase | ATP + dIDP ⇌ ADP + dITP | cytosol | 2.7.4.6 | CP012938_1_3969 | -
rxn06630_c0: ATP:deoxynucleoside-phosphate phosphotransferase | ATP + Deoxynucleoside phosphate ⇌ ADP + Deoxynucleoside diphosphate | cytosol | 2.7.4.25, 2.7.4.14, 2.7.4.13 | CP012938_1_2062 | -